L-phenylalanine degradation II (anaerobic) in Stanieria cyanosphaera
Subsystem of Stanieria-Cyanosphaera (paromita98/RECONSTRUCTION-OF-GENOME-SCALE-METABOLIC-MODEL), a genome-scale metabolic model of Stanieria cyanosphaera. It holds 6 reactions and 3 genes.

1. L-Tryptophan:2-oxoglutarate aminotransferase, EC 2.6.1.1, 2.6.1.57, 2.6.1.27
   2-Oxoglutarate + L-Tryptophan <-> L-Glutamate + Indolepyruvate  (cytosol)
   Genes: NC_019748_1_1946043_1944889

2. L-Phenylalanine:2-oxoglutarate aminotransferase, EC 2.6.1.1, 2.6.1.57, 2.6.1.27
   2-Oxoglutarate + L-Phenylalanine <-> L-Glutamate + Phenylpyruvate  (cytosol)
   Genes: NC_019748_1_1946043_1944889 or NC_019748_1_3324327_3325463

3. 5-Hydroxy-L-tryptophan:2-oxoglutarate aminotransferase, EC 2.6.1.1, 2.6.1.57, 2.6.1.27
   2-Oxoglutarate + 5-Hydroxy-L-tryptophan <-> L-Glutamate + 5-Hydroxyindolepyruvate  (cytosol)
   Genes: NC_019748_1_1946043_1944889

4. phenylpyruvate carboxy-lyase (phenylacetaldehyde-forming), EC 4.1.1.43
   H+ + Phenylpyruvate -> CO2 + alpha-Tolualdehyde  (cytosol)

5. Phenylacetaldehyde:NAD+ oxidoreductase, EC 1.2.1.39
   H2O + NAD + alpha-Tolualdehyde <-> H+ + NADH + PACT  (cytosol)
   Genes: NC_019748_1_2866264_2867790

6. 3-(indol-3-yl)pyruvate carboxy-lyase [(2-indol-3-yl)acetaldehyde-forming], EC 4.1.1.43
   H+ + Indolepyruvate -> CO2 + Indoleacetaldehyde  (cytosol)

Genes: NC_019748_1_1946043_1944889, NC_019748_1_3324327_3325463, NC_019748_1_2866264_2867790